One subsystem of Path2Models BMID000000142058, a genome-scale metabolic model of Sulfolobus islandicus (strain HVE10/4): 9 reactions and 6 genes.
The model assigns no subsystems; reactions are grouped by the KEGG pathway of their KEGG reaction, so a group may be only a fragment of its pathway. Arrows are two-way because the pipeline did not curate directions.

reaction | equation | compartment | EC | gene rule | PMID
R07763 | H(+) + 3-Oxostearoyl-[acp] + NADPH ⇌ 3-Hydroxyoctadecanoyl-[acp] + NADP(+) | intracellular | 1.1.1.100 | SIH_RS00420 [SiH_0087] or SIH_RS00490 [SiH_0101] or SIH_RS01455 [SiH_0297] or SIH_RS06355 [SiH_1194] or fabG [SiH_2193] | -
(3R)-3-Hydroxypalmitoyl-[acyl-carrier-protein]:NADP+ oxidoreductase | H(+) + 3-oxopalmitoyl-[acyl-carrier protein] + NADPH ⇌ (3R)-3-Hydroxypalmitoyl-[acyl-carrier protein] + NADP(+) | intracellular | 1.1.1.100, 2.3.1.85, 2.3.1.86 | SIH_RS00420 [SiH_0087] or SIH_RS00490 [SiH_0101] or SIH_RS01455 [SiH_0297] or SIH_RS06355 [SiH_1194] or fabG [SiH_2193] | -
(3R)-3-Hydroxytetradecanoyl-[acyl-carrier-protein]:NADP+ oxidoreductase | H(+) + 3-Oxotetradecanoyl-[acp] + NADPH ⇌ (3R)-3-Hydroxytetradecanoyl-[acyl-carrier protein] + NADP(+) | intracellular | 1.1.1.100, 2.3.1.85, 2.3.1.86 | SIH_RS00420 [SiH_0087] or SIH_RS00490 [SiH_0101] or SIH_RS01455 [SiH_0297] or SIH_RS06355 [SiH_1194] or fabG [SiH_2193] | -
(3R)-3-Hydroxydodecanoyl-[acyl-carrier-protein]:NADP+ oxidoreductase | H(+) + 3-Oxododecanoyl-[acp] + NADPH ⇌ (R)-3-Hydroxydodecanoyl-[acp] + NADP(+) | intracellular | 1.1.1.100, 2.3.1.85, 2.3.1.86 | SIH_RS00420 [SiH_0087] or SIH_RS00490 [SiH_0101] or SIH_RS01455 [SiH_0297] or SIH_RS06355 [SiH_1194] or fabG [SiH_2193] | -
(3R)-3-Hydroxydecanoyl-[acyl-carrier-protein]:NADP+ oxidoreductase | H(+) + 3-Oxodecanoyl-[acp] + NADPH ⇌ (3R)-3-Hydroxydecanoyl-[acyl-carrier protein] + NADP(+) | intracellular | 1.1.1.100, 2.3.1.85, 2.3.1.86 | SIH_RS00420 [SiH_0087] or SIH_RS00490 [SiH_0101] or SIH_RS01455 [SiH_0297] or SIH_RS06355 [SiH_1194] or fabG [SiH_2193] | -
(3R)-3-Hydroxyoctanoyl-[acyl-carrier-protein]:NADP+ oxidoreductase | H(+) + 3-Oxooctanoyl-[acp] + NADPH ⇌ (3R)-3-Hydroxyoctanoyl-[acyl-carrier protein] + NADP(+) | intracellular | 1.1.1.100, 2.3.1.85, 2.3.1.86 | SIH_RS00420 [SiH_0087] or SIH_RS00490 [SiH_0101] or SIH_RS01455 [SiH_0297] or SIH_RS06355 [SiH_1194] or fabG [SiH_2193] | -
(3R)-3-Hydroxyhexanoyl-[acyl-carrier-protein]:NADP+ oxidoreductase | H(+) + 3-Oxohexanoyl-[acp] + NADPH ⇌ (R)-3-Hydroxyhexanoyl-[acp] + NADP(+) | intracellular | 1.1.1.100, 2.3.1.85, 2.3.1.86 | SIH_RS00420 [SiH_0087] or SIH_RS00490 [SiH_0101] or SIH_RS01455 [SiH_0297] or SIH_RS06355 [SiH_1194] or fabG [SiH_2193] | -
(3R)-3-Hydroxybutanoyl-[acyl-carrier protein]:NADP+ oxidoreductase | H(+) + acetoacetyl-[acyl-carrier protein] + NADPH ⇌ NADP(+) + (3R)-3-Hydroxybutanoyl-[acyl-carrier protein] | intracellular | 1.1.1.100, 2.3.1.85, 2.3.1.86 | SIH_RS00420 [SiH_0087] or SIH_RS00490 [SiH_0101] or SIH_RS01455 [SiH_0297] or SIH_RS06355 [SiH_1194] or fabG [SiH_2193] | -
Palmitate:CoA ligase (AMP-forming) | diphosphate(3-) + AMP + palmitoyl-CoA ⇌ palmitate + CoA + ATP | intracellular | 6.2.1.12, 6.2.1.3 | SIH_RS11700 [SiH_2238] | -

Genes: SIH_RS00420, SIH_RS00490, SIH_RS01455, SIH_RS06355, fabG, SIH_RS11700

Subsystem: Fatty acid biosynthesis